SRR9222173.asm1 (Gibbons-Lab/2021_microbiome_course_data): Amino Acid Metabolism
Organism: an organism or community that the file does not name
33 reactions and 24 genes.
The model file names no subsystems; reactions are grouped by the subsystem or pathway that their identifiers have in BiGG, VMH, KEGG or MetaCyc, so a group may be only a fragment of its pathway.

reaction | equation | compartment | EC | gene rule | PMID
2-Acetolactate methylmutase | (S)-2-Acetolactate → 2-Oxo-3-hydroxyisovalerate | cytosol | - | k141_77_303 | -
(R)-2,3-Dihydroxy-3-methylbutanoate:NADP+ oxidoreductase | (R)-2,3-Dihydroxy-3-methylbutanoate + NADP+ ⇌ 2-Oxo-3-hydroxyisovalerate + H+ + NADPH | cytosol | - | k141_77_303 | -
Acetolactate synthase | (S)-2-Acetolactate + Thiamine diphosphate ⇌ Hydroxy ethyl Thiamin diphosphate + Pyruvate | cytosol | 2.2.1.6 | k141_77_300 | -
O3-Acetyl-L-serine acetate-lyase (adding hydrogen sulfide) | O-Acetyl-L-serine + Reduced thioredoxin + Thiosulfate → Acetate + L-Cysteine + Sulfite + Oxidized thioredoxin + H+ | cytosol | - | k141_82_220 | -
Aspartate transaminase | 2-Oxoglutarate + L-Cysteine → L-Glutamate + Mercaptopyruvate | cytosol | - | k141_48_370 | -
L-alanine dehydrogenase | L-Alanine + H2O + NAD+ → H+ + NADH + Ammonium + Pyruvate | cytosol | 1.4.1.1 | k141_14_47 | -
Aspartate-semialdehyde dehydrogenase | 4-Phospho-L-aspartate + NADPH + H+ ⇌ L-Aspartate 4-semialdehyde + NADP+ + Phosphate | cytosol | - | k141_65_40 | -
Carboxyspermidine dehydrogenase | L-Aspartate 4-semialdehyde + H+ + NADPH + Putrescine → Carboxyspermidine + H2O + NADP+ | cytosol | 1.5.1.43 | k141_26_30 | -
Carboxynorspermidine decarboxylase | Carboxyspermidine + H+ → CO2 + Spermidine | cytosol | 4.1.1.96 | k141_82_188 | -
Carbamoyl-phosphate synthase (glutamine-hydrolysing) | 2 ATP + L-Glutamine + H2O + Bicarbonate → 2 ADP + Carbamoyl phosphate + L-Glutamate + 2 H+ + Phosphate | cytosol | - | k141_27_63 and k141_27_64 | -
Cystathionine gamma-lyase | O-Acetyl-L-serine + L-Homocysteine → Acetate + L-Cystathionine + H+ | cytosol | - | k141_48_115 | -
3-deoxy-D-arabino-heptulosonate 7-phosphate synthetase | D-Erythrose 4-phosphate + H2O + Phosphoenolpyruvate → 2-Dehydro-3-deoxy-D-arabino-heptonate 7-phosphate + Phosphate | cytosol | - | k141_73_9 | -
3-dehydroquinate synthase | 2-Dehydro-3-deoxy-D-arabino-heptonate 7-phosphate → 3-Dehydroquinate + Phosphate | cytosol | - | k141_76_198 | -
Homocitrate synthase | Acetyl-CoA + 2-Oxoglutarate + H2O + 2 H+ → CoA + 2 Hydroxybutane 1 2 4 tricarboxylate C7H7O7 | cytosol | - | k141_77_308 | -
3-isopropylmalate dehydrogenase | 3-Carboxy-2-hydroxy-4-methylpentanoate + NAD+ → (2S)-2-isopropyl-3-oxosuccinate + H+ + NADH | cytosol | - | k141_77_313 | -
(2S)-2-isopropyl-3-oxosuccinate decarboxylation (spontaneous) | (2S)-2-isopropyl-3-oxosuccinate + H+ → 4-Methyl-2-oxopentanoate + CO2 | cytosol | - | - | -
L-Aspartate 2-oxoglutarate aminotransferase | L-Arogenate + Oxaloacetate ⇌ L-Aspartate + Prephenate + H+ | cytosol | - | - | -
Argininosuccinate synthase, reversible | L-Aspartate + ATP + L-Citrulline → AMP + N(omega)-(L-Arginino)succinate + Diphosphate + H+ | cytosol | - | k141_17_87 | -
LL-diaminopimelate aminotransferase | LL-2,6-Diaminoheptanedioate + 2-Oxoglutarate → L-Glutamate + H2O + H+ + 2,3,4,5-Tetrahydrodipicolinate | cytosol | 2.6.1.83 | k141_73_61 | -
L-Histidinol NAD oxidoreductase | L-Histidinol + NAD+ → H+ + L-Histidinal + NADH | cytosol | - | k141_82_217 | -
L-Histidinal NAD oxidoreductase | H2O + L-Histidinal + NAD+ → 2 H+ + L-Histidine + NADH | cytosol | - | k141_82_217 | -
Phosphoribosyl-ATP pyrophosphatase | H2O + 1-(5-Phosphoribosyl)-ATP → Diphosphate + 1-(5-Phosphoribosyl)-AMP + H+ | cytosol | - | k141_77_354 | -
2 oxobutanoyl coa phosphotransacetylation | 2-Methylbutanoyl-CoA + Phosphate → 2 methylbutanoyl p + CoA | cytosol | - | k141_48_546 | -
2 methylbutanoyl p acyl kinase | 2 methylbutanoyl p + ADP → 2 methyl butanoic acid + ATP | cytosol | - | k141_48_545 | -
2 methylbutanoic acid transport H symport | 2 methyl butanoic acid [cytosol] + H+ [cytosol] ⇌ 2 methyl butanoic acid [extracellular space] + H+ [extracellular space] | several | - | - | -
Isovaleryl coa phosphotransacetylation | Isovaleryl-CoA + Phosphate → CoA + Isovaleryl phosphate | cytosol | - | k141_48_546 | -
Isovaleryl p acyl kinase | ADP + Isovaleryl phosphate → 3 methylbutanoic acid + ATP | cytosol | - | k141_48_545 | -
Isobutyryl phosphotransacetylase | Isobutyryl-CoA + Phosphate → CoA + Isobutyryl phosphate | cytosol | - | k141_48_546 | -
Isobutyryl p acyl kinase | ADP + Isobutyryl phosphate → 2 methylpropanoic acid + ATP | cytosol | - | k141_48_545 | -
2 methylpropanoic acid transport H symport | 2 methylpropanoic acid [cytosol] + H+ [cytosol] ⇌ 2 methylpropanoic acid [extracellular space] + H+ [extracellular space] | several | - | - | -
Phospho-threonine phosphatase | H2O + L-Threonine O-3-phosphate ⇌ Phosphate + L-Threonine | cytosol | - | k141_82_341 | -
PUTA3 | L-Glutamate 5-semialdehyde + H2O + NAD+ → L-Glutamate + 2 H+ + NADH | cytosol | 1.2.1.88, 1.5.1.12 | k141_77_184 | -
Shikimate kinase | ATP + Shikimate → ADP + Shikimate 5-phosphate + H+ | cytosol | - | k141_45_51 | -